Amino sugar and nucleotide sugar metabolism in Lacticaseibacillus rhamnosus
Subsystem of Lactobacillus rhamnosus strain Lrh42 (Tjmoutinho/Lactobacillus), a genome-scale metabolic model of Lacticaseibacillus rhamnosus. It holds 15 reactions and 17 genes.
The model file names no subsystems; reactions are grouped by the subsystem or pathway that their identifiers have in BiGG, VMH, KEGG or MetaCyc, so a group may be only a fragment of its pathway.

- ATP + L-Arabinose <=> ADP + H+ + beta-L-Arabinose 1-phosphate in the cytosol. ATP:L-arabinose 1-phosphotransferase (EC 2.7.1.46), encoded by 47715_._172_._peg_._377.
- CDPparatose <=> CDPtyvelose in the cytosol. CDP-3,6-dideoxy-D-glucose 2-epimerase (EC 5.1.3.10), encoded by 47715_._172_._peg_._1857.
- N-Acetyl-D-glucosamine 6-phosphate <=> N-Acetyl-D-glucosamine1-phosphate in the cytosol. N-Acetyl-D-glucosamine 1-phosphate 1,6-phosphomutase (EC 5.4.2.3), encoded by 47715_._172_._peg_._2039 or 47715_._172_._peg_._600.
- UTP + N-Acetyl-D-glucosamine1-phosphate <=> PPi + UDP-N-acetylglucosamine in the cytosol. UTP:N-acetyl-alpha-D-glucosamine-1-phosphate uridylyltransferase (EC 2.7.7.23), encoded by (47715_._172_._peg_._2167 and 47715_._172_._peg_._2167) or 47715_._172_._peg_._1830.
- H2O + UDP-N-acetylglucosamine => UDP + N-Acetyl-D-mannosamine in the cytosol. UDP-N-acetyl-D-glucosamine 2-epimerase (EC 3.2.1.183, 5.1.3.14), encoded by 47715_._172_._peg_._1857.
- UDP-N-acetylglucosamine <=> UDP-N-acetyl-D-galactosamine in the cytosol. UDP-N-acetyl-D-glucosamine 4-epimerase (EC 5.1.3.2, 5.1.3.7), encoded by 47715_._172_._peg_._1499 or 47715_._172_._peg_._1852.
- UDP-N-acetylglucosamine <=> UDP-N-acetyl-D-mannosamine in the cytosol. UDP-N-acetyl-D-glucosamine 2-epimerase (EC 5.1.3.14), encoded by 47715_._172_._peg_._1857.
- UDP-N-acetylglucosamine + Phosphoenolpyruvate <=> Phosphate + UDP-N-acetylglucosamine enolpyruvate in the cytosol. Phosphoenolpyruvate:UDP-N-acetyl-D-glucosamine 1-carboxyvinyl-transferase (EC 2.5.1.7), encoded by 47715_._172_._peg_._2186.
- NADP + UDP-MurNAc <=> NADPH + H+ + UDP-N-acetylglucosamine enolpyruvate in the cytosol. UDP-N-acetylmuramate:NADP+ oxidoreductase (EC 1.1.1.158, 1.3.1.98), encoded by 47715_._172_._peg_._229.
- H2O + N-Acetyl-D-glucosamine 6-phosphate <=> Acetate + D-Glucosamine phosphate in the cytosol. N-Acetyl-D-glucosamine-6-phosphate amidohydrolase (EC 3.5.1.25), encoded by 47715_._172_._peg_._1933 or 47715_._172_._peg_._2624.
- H2O + D-Glucosamine phosphate => NH3 + D-fructose-6-phosphate in the cytosol. D-glucosamine-6-phosphate aminohydrolase (ketol isomerizing) (EC 3.5.99.6), encoded by 47715_._172_._peg_._2898.
- D-Glucosamine1-phosphate <=> D-Glucosamine phosphate in the cytosol. D-Glucosamine 1-phosphate 1,6-phosphomutase (EC 5.4.2.10), encoded by 47715_._172_._peg_._213 or 47715_._172_._peg_._285.
- UDP-glucose <=> H2O + UDP-4-oxo-6-deoxy-D-glucose in the cytosol. UDP-glucose 4,6-hydro-lyase (UDP-4-dehydro-6-deoxy-D-glucose-forming) (EC 4.2.1.76), encoded by 47715_._172_._peg_._431.
- Acetyl-CoA + D-Glucosamine1-phosphate => CoA + H+ + N-Acetyl-D-glucosamine1-phosphate in the cytosol. Acetyl-CoA:D-glucosamine-1-phosphate N-acetyltransferase (EC 2.3.1.157), encoded by 47715_._172_._peg_._2167 and 47715_._172_._peg_._2167.
- ATP + D-Galacturonate <=> ADP + H+ + D-Galacturonate 1-phosphate in the cytosol. ATP:D-galacturonate 1-phosphotransferase (EC 2.7.1.44), encoded by 47715_._172_._peg_._1089.

Genes: 47715_._172_._peg_._377, 47715_._172_._peg_._1857, 47715_._172_._peg_._1499, 47715_._172_._peg_._1852, 47715_._172_._peg_._2039, 47715_._172_._peg_._600, 47715_._172_._peg_._1933, 47715_._172_._peg_._2624, 47715_._172_._peg_._2898, 47715_._172_._peg_._431, 47715_._172_._peg_._229, 47715_._172_._peg_._2186, 47715_._172_._peg_._2167, 47715_._172_._peg_._1089, 47715_._172_._peg_._213, 47715_._172_._peg_._285, 47715_._172_._peg_._1830